Pathway: Cationic antimicrobial peptide (CAMP) resistance - Acinetobacter sp. ASP199
KEGG pathway acaq01503
Organism: Acinetobacter sp. ASP199 (Prokaryotes > Bacteria > other Gammaproteobacteria > Acinetobacter)
Projected from a reference pathway through KEGG orthologs, so not all of it need apply to this organism.
Only part of this genome's gene assignments is listed here.
Class: Human Diseases > Drug resistance: antimicrobial

[Interactions and regulation (reference wiring, genes placed by orthology)]
- lpxA activates KDO2-lipid A.

[Genes]
- lpxA (IHE35_05935): UDP-N-acetylglucosamine acyltransferase [K00677; EC 2.3.1.129]
